leucine degradation I in an organism or community that the file does not name
Subsystem of Oxford Tomato Core Model (nadinetoepfer/mmon-gcm), a genome-scale metabolic model of an organism or community that the file does not name. It holds 3 reactions.

1. 2KETO-4METHYL-PENTANOATE-DEHYDROG-RXN:NIL
   2K-4CH3-PENTANOATE + CO-A + NAD → ISOVALERYL-COA + NADH + CARBON-DIOXIDE  (mitochondrion)

2. METHYLCROTONYL-COA-CARBOXYLASE-RXN:Methylcrotonyl-CoA carboxylase, EC 6.4.1.4
   0.9 ATP + 3-METHYL-CROTONYL-COA + 0.1 aATP + H2CO3 → TRANS-3-METHYL-GLUTACONYL-COA + 0.5 aADP + Pi + 0.5 ADP + 0.6 H+  (mitochondrion)

3. METHYLGLUTACONYL-COA-HYDRATASE-RXN:Methylglutaconyl-CoA hydratase, EC 4.2.1.18
   TRANS-3-METHYL-GLUTACONYL-COA + H2O → 3-HYDROXY-3-METHYL-GLUTARYL-COA  (mitochondrion)